Pathway: Microbial metabolism in diverse environments - Sulfolobus acidocaldarius N8 (part 2 of 2)
KEGG pathway sacn01120
Organism: Sulfolobus acidocaldarius N8 (Prokaryotes > Archaea > Thermoproteota > Sulfolobus)
Derived from the reference map by orthology, which does not show that the pathway is active here.
Only part of this genome's gene assignments is listed here.

## Further reactions
L-Aspartate <=> 4-Phospho-L-aspartate. ATP + L-Aspartate <=> ADP + 4-Phospho-L-aspartate (R00480, EC 2.7.2.4). Catalysed by aspartate kinase: SacN8_06875.
4-Phospho-L-aspartate <=> L-Aspartate 4-semialdehyde. L-Aspartate 4-semialdehyde + Orthophosphate + NADP+ <=> 4-Phospho-L-aspartate + NADPH + H+ (R02291, EC 1.2.1.11). Catalysed by aspartate-semialdehyde dehydrogenase: SacN8_06870.
Sulfate <=> Adenylyl sulfate. ATP + Sulfate <=> Diphosphate + Adenylyl sulfate (R00529, EC 2.7.7.4). Catalysed by sulfate adenylyltransferase: sat (SacN8_10740).
3'-Phosphoadenylyl sulfate <=> Sulfite. Thioredoxin + 3'-Phosphoadenylyl sulfate <=> Thioredoxin disulfide + Sulfite + Adenosine 3',5'-bisphosphate (R02021, EC 1.8.4.8). Catalysed by phosphoadenosine phosphosulfate reductase: SacN8_09475, SacN8_10735.
Sulfite <=> Hydrogen sulfide. Hydrogen sulfide + 3 NADP+ + 3 H2O <=> Sulfite + 3 NADPH + 3 H+ (R00858, EC 1.8.1.2). Catalysed by sulfite reductase (NADPH) hemoprotein beta-component: SacN8_10725.
Acetaldehyde <=> Acetate. Acetaldehyde + NAD+ + H2O <=> Acetate + NADH + H+ (R00710, EC 1.2.1.3). Catalysed by aldehyde dehydrogenase (NAD+): SacN8_09080.
Glycolate <=> Glyoxylate. Glycolate + Oxygen <=> Glyoxylate + Hydrogen peroxide (R00475, EC 1.1.3.15). Catalysed by glycolate dehydrogenase FAD-linked subunit: SacN8_00990, SacN8_01465.
Glycolate <=> Glyoxylate. Glycolate + Acceptor <=> Glyoxylate + Reduced acceptor (R00476, EC 1.1.99.14). Catalysed by glycolate dehydrogenase FAD-linked subunit: SacN8_00990, SacN8_01465.
(S)-Malate <=> Glyoxylate. (S)-Malate + CoA <=> Acetyl-CoA + H2O + Glyoxylate (R00472, EC 2.3.3.9). Catalysed by malate synthase: SacN8_10670.
Pyruvate <=> Phosphoenolpyruvate. ATP + Pyruvate <=> ADP + Phosphoenolpyruvate (R00200, EC 2.7.1.40). Catalysed by pyruvate kinase: SacN8_07995.
Pyruvate <=> Acetyl-CoA. Pyruvate + CoA + NAD+ <=> Acetyl-CoA + CO2 + NADH + H+ (R00209, EC 1.2.1.104). Catalysed by dihydrolipoyl dehydrogenase: SacN8_00645, SacN8_01660.
Oxaloacetate <=> Phosphoenolpyruvate. GTP + Oxaloacetate <=> GDP + Phosphoenolpyruvate + CO2 (R00431, EC 4.1.1.32). Catalysed by phosphoenolpyruvate carboxykinase (GTP): SacN8_05350.
Oxaloacetate <=> Phosphoenolpyruvate. ITP + Oxaloacetate <=> IDP + Phosphoenolpyruvate + CO2 (R00726, EC 4.1.1.32). Catalysed by phosphoenolpyruvate carboxykinase (GTP): SacN8_05350.
L-Glutamate <=> 2-Oxoglutarate. L-Glutamate + NAD+ + H2O <=> 2-Oxoglutarate + Ammonia + NADH + H+ (R00243, EC 1.4.1.2). Catalysed by glutamate dehydrogenase: SacN8_00740.
2-Oxoglutarate <=> Succinyl-CoA. 2-Oxoglutarate + CoA + NAD+ <=> Succinyl-CoA + CO2 + NADH + H+ (R08549, EC 1.2.1.105). Catalysed by dihydrolipoyl dehydrogenase: SacN8_00645, SacN8_01660.
4-Aminobutanoate <=> Succinate semialdehyde. 4-Aminobutanoate + 2-Oxoglutarate <=> Succinate semialdehyde + L-Glutamate (R01648, EC 2.6.1.19). Catalysed by 4-aminobutyrate aminotransferase: SacN8_04985.
L-Glutamate <=> L-Glutamyl-tRNA(Glu). tRNA(Glu) + L-Glutamate + ATP <=> L-Glutamyl-tRNA(Glu) + Diphosphate + AMP (R05578, EC 6.1.1.17). Catalysed by glutamyl-tRNA synthetase: gltX (SacN8_07375).
L-Glutamyl-tRNA(Glu) <=> (S)-4-Amino-5-oxopentanoate. L-Glutamyl-tRNA(Glu) + NADPH + H+ <=> (S)-4-Amino-5-oxopentanoate + tRNA(Glu) + NADP+ (R04109, EC 1.2.1.70). Catalysed by glutamyl-tRNA reductase: hemA (SacN8_03770).
(S)-4-Amino-5-oxopentanoate <=> 5-Aminolevulinate. 5-Aminolevulinate <=> (S)-4-Amino-5-oxopentanoate (R02272, EC 5.4.3.8). Catalysed by glutamate-1-semialdehyde 2,1-aminomutase: SacN8_03780.
5-Aminolevulinate <=> Porphobilinogen. 2 5-Aminolevulinate <=> Porphobilinogen + 2 H2O (R00036, EC 4.2.1.24). Catalysed by porphobilinogen synthase: SacN8_03775.
Porphobilinogen <=> Hydroxymethylbilane. 4 Porphobilinogen + H2O <=> Hydroxymethylbilane + 4 Ammonia (R00084, EC 2.5.1.61). Catalysed by hydroxymethylbilane synthase: hemC (SacN8_03785).
Hydroxymethylbilane <=> Uroporphyrinogen III. Hydroxymethylbilane <=> Uroporphyrinogen III + H2O (R03165, EC 4.2.1.75). Catalysed by uroporphyrinogen-III synthase: SacN8_03790.
Uroporphyrinogen III <=> Precorrin 2. 2 S-Adenosyl-L-methionine + Uroporphyrinogen III <=> 2 S-Adenosyl-L-homocysteine + Precorrin 2 (R03194, EC 2.1.1.107). Catalysed by uroporphyrin-III C-methyltransferase: SacN8_04430, SacN8_10720.
Isocitrate <=> Glyoxylate. Isocitrate <=> Succinate + Glyoxylate (R00479, EC 4.1.3.1). Catalysed by isocitrate/methylisocitrate lyase: SacN8_10675.
3-Phospho-D-glycerate <=> 3-Phosphonooxypyruvate. 3-Phospho-D-glycerate + NAD+ <=> 3-Phosphonooxypyruvate + NADH + H+ (R01513, EC 1.1.1.95). Catalysed by D-3-phosphoglycerate dehydrogenase / 2-oxoglutarate reductase: SacN8_06670.
D-Glyceraldehyde 3-phosphate <=> 3-Phospho-D-glycerate. D-Glyceraldehyde 3-phosphate + NADP+ + H2O <=> 3-Phospho-D-glycerate + NADPH + H+ (R01058, EC 1.2.1.90). Catalysed by glyceraldehyde-3-phosphate dehydrogenase [NAD(P)+]: SacN8_01100.
D-Glyceraldehyde 3-phosphate <=> 3-Phospho-D-glycerate. D-Glyceraldehyde 3-phosphate + NAD+ + H2O <=> 3-Phospho-D-glycerate + NADH + H+ (R10860, EC 1.2.1.90). Catalysed by glyceraldehyde-3-phosphate dehydrogenase [NAD(P)+]: SacN8_01100.
D-Ribose 5-phosphate <=> 5-Phospho-alpha-D-ribose 1-diphosphate. ATP + D-Ribose 5-phosphate <=> AMP + 5-Phospho-alpha-D-ribose 1-diphosphate (R01049, EC 2.7.6.1). Catalysed by ribose-phosphate pyrophosphokinase: SacN8_06255.
L-Serine <=> 5,10-Methylenetetrahydromethanopterin. L-Serine + 5,6,7,8-Tetrahydromethanopterin <=> 5,10-Methylenetetrahydromethanopterin + Glycine + H2O (R09099, EC 2.1.2.1). Catalysed by glycine hydroxymethyltransferase: glyA.
2-Phospho-D-glycerate <=> 3-Phospho-D-glycerate (R01518, EC 5.4.2.11, 5.4.2.12). Catalysed by 2,3-bisphosphoglycerate-dependent phosphoglycerate mutase: SacN8_00205; 2,3-bisphosphoglycerate-independent phosphoglycerate mutase: SacN8_04060.
alpha-D-Glucose 6-phosphate <=> beta-D-Fructose 6-phosphate (R02740, EC 5.3.1.9). Catalysed by glucose/mannose-6-phosphate isomerase: SacN8_00720.
4-Hydroxybenzoate <=> Phenol. 4-Hydroxybenzoate <=> Phenol + CO2 (R01238, EC 4.1.1.61). Catalysed by flavin prenyltransferase: SacN8_04155.
Formate <=> CO2. Formate + NAD+ <=> H+ + CO2 + NADH (R00519, EC 1.17.1.9). Catalysed by formate dehydrogenase major subunit: SacN8_01570.
L-Aspartate 4-semialdehyde <=> (2S,4S)-4-Hydroxy-2,3,4,5-tetrahydrodipicolinate. L-Aspartate 4-semialdehyde + Pyruvate <=> (2S,4S)-4-Hydroxy-2,3,4,5-tetrahydrodipicolinate + H2O (R10147, EC 4.3.3.7). Catalysed by 4-hydroxy-tetrahydrodipicolinate synthase: SacN8_00775.
3-Oxopimeloyl-CoA <=> Glutaryl-CoA. 3-Oxopimeloyl-CoA + CoA <=> Glutaryl-CoA + Acetyl-CoA (R05586, EC 2.3.1.16). Catalysed by acetyl-CoA acyltransferase: SacN8_08400, SacN8_05420.
Ammonia <=> L-Glutamine. ATP + L-Glutamate + Ammonia <=> ADP + Orthophosphate + L-Glutamine (R00253, EC 6.3.1.2). Catalysed by glutamine synthetase: SacN8_02725, SacN8_07195, SacN8_10420.
Acrylic acid <=> Propenoyl-CoA. Acetyl-CoA + Acrylic acid <=> Acetate + Propenoyl-CoA (R05509, EC 2.8.3.12). Catalysed by glutaconate CoA-transferase, subunit A: SacN8_01800; glutaconate CoA-transferase, subunit B: SacN8_01795.
Acrylic acid <=> Acrylamide. Acrylic acid + Ammonia <=> Acrylamide + H2O (R05551, EC 3.5.1.4). Catalysed by amidase: SacN8_10550.
O-Succinyl-L-homoserine + Hydrogen sulfide <=> L-Homocysteine + Succinate (R01288, EC 2.5.1.48). Catalysed by cystathionine gamma-synthase: SacN8_04715.
Hydrogen sulfide <=> Polysulfide. n Hydrogen sulfide + n Quinone <=> Polysulfide + n Hydroquinone (R10152, EC 1.8.5.4). Catalysed by sulfide:quinone oxidoreductase: SacN8_01625.
Hydrogen sulfide <=> Sulfur. Hydrogen sulfide + NAD+ <=> Sulfur + NADH + H+ (R10419, EC 1.8.1.18). Catalysed by CoA-dependent NAD(P)H sulfur oxidoreductase: SacN8_00710.
Hydrogen sulfide <=> Sulfur. Hydrogen sulfide + NADP+ <=> Sulfur + NADPH + H+ (R10438, EC 1.8.1.18). Catalysed by CoA-dependent NAD(P)H sulfur oxidoreductase: SacN8_00710.
3-Oxoadipate <=> 2-Maleylacetate. 3-Oxoadipate + NAD+ <=> 2-Maleylacetate + NADH + H+ (R02988, EC 1.3.1.32). Catalysed by maleylacetate reductase: SacN8_05285.
3-Oxoadipate <=> 2-Maleylacetate. 3-Oxoadipate + NADP+ <=> 2-Maleylacetate + NADPH + H+ (R02989, EC 1.3.1.32). Catalysed by maleylacetate reductase: SacN8_05285.
Methanethiol <=> Hydrogen sulfide. Methanethiol + Oxygen + H2O <=> Hydrogen sulfide + Formaldehyde + Hydrogen peroxide (R01851, EC 1.8.3.4). Catalysed by methanethiol oxidase: SacN8_01495.
Thiosulfate <=> Sulfite. Thiosulfate + Cyanide ion <=> Sulfite + Thiocyanate (R01931, EC 2.8.1.1). Catalysed by thiosulfate/3-mercaptopyruvate sulfurtransferase: SacN8_10710.
Ethanol <=> Acetaldehyde. Ethanol + NAD+ <=> Acetaldehyde + NADH + H+ (R00754, EC 1.1.1.1). Catalysed by alcohol dehydrogenase, propanol-preferring: SacN8_10835.
D-Fructose 1-phosphate <=> Glycerone phosphate. D-Fructose 1-phosphate <=> Glycerone phosphate + D-Glyceraldehyde (R02568, EC 4.1.2.13). Catalysed by fructose 1,6-bisphosphate aldolase/phosphatase: SacN8_03245; fructose-bisphosphate aldolase, class I: SacN8_02065.
alpha-D-Glucose <=> beta-D-Glucose (R01602, EC 5.1.3.3). Catalysed by aldose 1-epimerase: SacN8_10640.
D-Glucose 1-phosphate <=> alpha-D-Glucose 6-phosphate (R00959, EC 5.4.2.2). Catalysed by phosphomannomutase / phosphoglucomutase: SacN8_03910.
Benzoyl phosphate <=> Benzoate. Benzoyl phosphate + H2O <=> Benzoate + Orthophosphate (R01421, EC 3.6.1.7). Catalysed by acylphosphatase: SacN8_06910.
L-Homoserine <=> O-Phospho-L-homoserine. ATP + L-Homoserine <=> ADP + O-Phospho-L-homoserine (R01771, EC 2.7.1.39). Catalysed by homoserine kinase: SacN8_04720.
O-Phospho-L-homoserine <=> L-Threonine. O-Phospho-L-homoserine + H2O <=> L-Threonine + Orthophosphate (R01466, EC 4.2.3.1). Catalysed by threonine synthase: SacN8_04960, SacN8_06880.
L-Homoserine <=> L-Aspartate 4-semialdehyde. L-Homoserine + NAD+ <=> L-Aspartate 4-semialdehyde + NADH + H+ (R01773, EC 1.1.1.3). Catalysed by homoserine dehydrogenase: SacN8_07940.
L-Homoserine <=> L-Aspartate 4-semialdehyde. L-Homoserine + NADP+ <=> L-Aspartate 4-semialdehyde + NADPH + H+ (R01775, EC 1.1.1.3). Catalysed by homoserine dehydrogenase: SacN8_07940.
4-Hydroxyphenylacetate <=> 3,4-Dihydroxyphenylacetate. 4-Hydroxyphenylacetate + Oxygen + NADH + H+ <=> 3,4-Dihydroxyphenylacetate + NAD+ + H2O (R02698, EC 1.14.14.9). Catalysed by 4-hydroxyphenylacetate 3-monooxygenase: SacN8_11190.
N-Succinyl-LL-2,6-diaminoheptanedioate <=> LL-2,6-Diaminoheptanedioate. N-Succinyl-LL-2,6-diaminoheptanedioate + H2O <=> Succinate + LL-2,6-Diaminoheptanedioate (R02734, EC 3.5.1.18). Catalysed by succinyl-diaminopimelate desuccinylase: SacN8_07980, SacN8_10370.
2-Carboxy-2,5-dihydro-5-oxofuran-2-acetate <=> 2-Oxo-2,3-dihydrofuran-5-acetate. 2-Carboxy-2,5-dihydro-5-oxofuran-2-acetate <=> 2-Oxo-2,3-dihydrofuran-5-acetate + CO2 (R03470, EC 4.1.1.44). Catalysed by 4-carboxymuconolactone decarboxylase: SacN8_08840.
7-Methyl-3-oxo-6-octenoyl-CoA <=> 5-Methylhex-4-enoyl-CoA + Acetyl-CoA. 7-Methyl-3-oxo-6-octenoyl-CoA + CoA <=> 5-Methylhex-4-enoyl-CoA + Acetyl-CoA (R08091, EC 2.3.1.16). Catalysed by acetyl-CoA acyltransferase: SacN8_08400, SacN8_05420.
(2E)-5-Methylhexa-2,4-dienoyl-CoA <=> 3-Hydroxy-5-methylhex-4-enoyl-CoA. (2E)-5-Methylhexa-2,4-dienoyl-CoA + H2O <=> 3-Hydroxy-5-methylhex-4-enoyl-CoA (R08093, EC 4.2.1.17). Catalysed by enoyl-CoA hydratase: SacN8_11145.
5-Methyl-3-oxo-4-hexenoyl-CoA <=> 3-Methylcrotonyl-CoA. 5-Methyl-3-oxo-4-hexenoyl-CoA + CoA <=> 3-Methylcrotonyl-CoA + Acetyl-CoA (R08095, EC 2.3.1.16). Catalysed by acetyl-CoA acyltransferase: SacN8_08400, SacN8_05420.
4-Hydroxyphenylglyoxylate <=> 4-Hydroxybenzaldehyde. 4-Hydroxyphenylglyoxylate <=> 4-Hydroxybenzaldehyde + CO2 (R02672, EC 4.1.1.7). Catalysed by benzoylformate decarboxylase: SacN8_08475.
2-Chloromaleylacetate <=> 2-Maleylacetate. 2-Chloromaleylacetate + NADH <=> 2-Maleylacetate + NAD+ + Cl- (R05355, EC 1.3.1.32). Catalysed by maleylacetate reductase: SacN8_05285.
Protoanemonin <=> cis-Acetylacrylate. Protoanemonin + H2O <=> cis-Acetylacrylate (R05510, EC 3.1.1.45). Catalysed by carboxymethylenebutenolidase: SacN8_08350.
2-Bromomaleylacetate <=> 2-Maleylacetate. 2-Bromomaleylacetate + NADH + H+ <=> 2-Maleylacetate + NAD+ + Bromide (R07781, EC 1.3.1.32). Catalysed by maleylacetate reductase: SacN8_05285.
cis-4-Carboxymethylenebut-2-en-4-olide <=> 2-Maleylacetate. cis-4-Carboxymethylenebut-2-en-4-olide + H2O <=> 2-Maleylacetate (R03893, EC 3.1.1.45). Catalysed by carboxymethylenebutenolidase: SacN8_08350.
Chloroacetaldehyde <=> Chloroacetic acid. Chloroacetaldehyde + NAD+ + H2O <=> Chloroacetic acid + NADH + H+ (R05286, EC 1.2.1.3). Catalysed by aldehyde dehydrogenase (NAD+): SacN8_09080.
Chloroacetic acid <=> Glycolate. Chloroacetic acid + H2O <=> Glycolate + Hydrochloric acid (R05287, EC 3.8.1.2). Catalysed by 2-haloacid dehalogenase: SacN8_01480.
trans-3-Chloro-2-propene-1-ol <=> trans-3-Chloroallyl aldehyde. trans-3-Chloro-2-propene-1-ol + NAD+ <=> trans-3-Chloroallyl aldehyde + NADH + H+ (R05233, EC 1.1.1.1). Catalysed by alcohol dehydrogenase, propanol-preferring: SacN8_10835.
trans-3-Chloroallyl aldehyde <=> trans-3-Chloroacrylic acid. trans-3-Chloroallyl aldehyde + H2O <=> trans-3-Chloroacrylic acid + 2 H+ (R05237, EC 1.2.1.3). Catalysed by aldehyde dehydrogenase (NAD+): SacN8_09080.
cis-3-Chloro-2-propene-1-ol <=> cis-3-Chloroallyl aldehyde. cis-3-Chloro-2-propene-1-ol + NAD+ <=> cis-3-Chloroallyl aldehyde + NADH + H+ (R05234, EC 1.1.1.1). Catalysed by alcohol dehydrogenase, propanol-preferring: SacN8_10835.
cis-3-Chloroallyl aldehyde <=> cis-3-Chloroacrylic acid. cis-3-Chloroallyl aldehyde + H2O <=> cis-3-Chloroacrylic acid + 2 H+ (R05238, EC 1.2.1.3). Catalysed by aldehyde dehydrogenase (NAD+): SacN8_09080.
Benzoylacetyl-CoA <=> Benzoyl-CoA. Benzoylacetyl-CoA + CoA <=> Benzoyl-CoA + Acetyl-CoA (R05506, EC 2.3.1.16). Catalysed by acetyl-CoA acyltransferase: SacN8_08400, SacN8_05420.
Phenylpropanoate <=> cis-3-(Carboxy-ethyl)-3,5-cyclo-hexadiene-1,2-diol. Phenylpropanoate + Oxygen + NADH + H+ <=> cis-3-(Carboxy-ethyl)-3,5-cyclo-hexadiene-1,2-diol + NAD+ (R06782, EC 1.14.12.19). Catalysed by 3-phenylpropionate/trans-cinnamate dioxygenase ferredoxin reductase component: SacN8_11150.
cis-2-Chloro-4-carboxymethylenebut-2-en-1,4-olide <=> 2-Chloromaleylacetate. cis-2-Chloro-4-carboxymethylenebut-2-en-1,4-olide + H2O <=> 2-Chloromaleylacetate (R05511, EC 3.1.1.45). Catalysed by carboxymethylenebutenolidase: SacN8_08350.
trans-4-Carboxymethylenebut-2-en-4-olide <=> 2-Maleylacetate. trans-4-Carboxymethylenebut-2-en-4-olide + H2O <=> 2-Maleylacetate (R06838, EC 3.1.1.45). Catalysed by carboxymethylenebutenolidase: SacN8_08350.
2,5-Dichloro-carboxymethylenebut-2-en-4-olide <=> 2,5-Dichloro-4-oxohex-2-enedioate. 2,5-Dichloro-carboxymethylenebut-2-en-4-olide + H2O <=> 2,5-Dichloro-4-oxohex-2-enedioate (R06835, EC 3.1.1.45). Catalysed by carboxymethylenebutenolidase: SacN8_08350.
2,5-Dichloro-4-oxohex-2-enedioate <=> 2-Chloro-3-oxoadipate. 2,5-Dichloro-4-oxohex-2-enedioate + 2 NADH + 2 H+ <=> 2-Chloro-3-oxoadipate + Hydrochloric acid + 2 NAD+ (R06848, EC 1.3.1.32). Catalysed by maleylacetate reductase: SacN8_05285.
1-Hydroxymethylnaphthalene <=> 1-Naphthaldehyde. 1-Hydroxymethylnaphthalene + NAD+ <=> 1-Naphthaldehyde + NADH + H+ (R06917, EC 1.1.1.1). Catalysed by alcohol dehydrogenase, propanol-preferring: SacN8_10835.
(2-Naphthyl)methanol <=> 2-Naphthaldehyde. (2-Naphthyl)methanol + NAD+ <=> 2-Naphthaldehyde + NADH + H+ (R06927, EC 1.1.1.1). Catalysed by alcohol dehydrogenase, propanol-preferring: SacN8_10835.
2-Phenylacetamide <=> Phenylacetic acid. 2-Phenylacetamide + H2O <=> Phenylacetic acid + Ammonia (R02540, EC 3.5.1.4). Catalysed by amidase: SacN8_10550.
alpha-Oxo-benzeneacetic acid <=> Benzaldehyde. alpha-Oxo-benzeneacetic acid <=> Benzaldehyde + CO2 (R01764, EC 4.1.1.7). Catalysed by benzoylformate decarboxylase: SacN8_08475.
Benzamide <=> Benzoate. Benzamide + H2O <=> Benzoate + Ammonia (R05590, EC 3.5.1.4). Catalysed by amidase: SacN8_10550.
2,4-Diamino-6-nitrotoluene <=> 2,4-Diamino-6-hydroxylaminotoluene (R08034, EC 1.2.7.1). Catalysed by pyruvate ferredoxin oxidoreductase alpha subunit: SacN8_10975; pyruvate ferredoxin oxidoreductase beta subunit: SacN8_10980; pyruvate ferredoxin oxidoreductase delta subunit: SacN8_05290, SacN8_10970; pyruvate ferredoxin oxidoreductase gamma subunit: SacN8_10965.
5-Fluoromuconolactone <=> 2-Maleylacetate. 5-Fluoromuconolactone + H2O <=> 2-Maleylacetate + Hydrofluoric acid (R08120, EC 3.1.1.45). Catalysed by carboxymethylenebutenolidase: SacN8_08350.
4-Fluoromuconolactone <=> 2-Maleylacetate. 4-Fluoromuconolactone + H2O <=> 2-Maleylacetate + Hydrofluoric acid (R08121, EC 3.1.1.45). Catalysed by carboxymethylenebutenolidase: SacN8_08350.
2,3,5-Trichlorodienelactone <=> 2,3,5-Trichloromaleylacetate. 2,3,5-Trichlorodienelactone + H2O <=> 2,3,5-Trichloromaleylacetate (R09136, EC 3.1.1.45). Catalysed by carboxymethylenebutenolidase: SacN8_08350.
2,3,5-Trichloromaleylacetate <=> 2,4-Dichloro-3-oxoadipate. 2,3,5-Trichloromaleylacetate + 2 NADH + 2 H+ <=> 2,4-Dichloro-3-oxoadipate + 2 NAD+ + Hydrochloric acid (R09137, EC 1.3.1.32). Catalysed by maleylacetate reductase: SacN8_05285.
2,3,5-Trichloromaleylacetate <=> 2,4-Dichloro-3-oxoadipate. 2,3,5-Trichloromaleylacetate + 2 NADPH + 2 H+ <=> 2,4-Dichloro-3-oxoadipate + 2 NADP+ + Hydrochloric acid (R09138, EC 1.3.1.32). Catalysed by maleylacetate reductase: SacN8_05285.
3-Chloro-2-methyldienelactone <=> 3-Chloro-2-methylmaleylacetate. 3-Chloro-2-methyldienelactone + H2O <=> 3-Chloro-2-methylmaleylacetate (R09220, EC 3.1.1.45). Catalysed by carboxymethylenebutenolidase: SacN8_08350.
2-Chloro-5-methyl-cis-dienelactone <=> 2-Chloro-5-methylmaleylacetate. 2-Chloro-5-methyl-cis-dienelactone + H2O <=> 2-Chloro-5-methylmaleylacetate (R09222, EC 3.1.1.45). Catalysed by carboxymethylenebutenolidase: SacN8_08350.
2-Chloro-5-methylmaleylacetate <=> 5-Methylmaleylacetate. 2-Chloro-5-methylmaleylacetate + NADH + H+ <=> 5-Methylmaleylacetate + NAD+ + Hydrochloric acid (R09223, EC 1.3.1.32). Catalysed by maleylacetate reductase: SacN8_05285.
5-Methylmaleylacetate <=> 2-Methyl-3-oxoadipate. 5-Methylmaleylacetate + NADH + H+ <=> 2-Methyl-3-oxoadipate + NAD+ (R09224, EC 1.3.1.32). Catalysed by maleylacetate reductase: SacN8_05285.
3,24-Dioxocholest-4-en-26-oyl-CoA <=> 3-Oxochol-4-en-24-oyl-CoA. 3,24-Dioxocholest-4-en-26-oyl-CoA + CoA <=> 3-Oxochol-4-en-24-oyl-CoA + Propanoyl-CoA (R13467, EC 2.3.1.16). Catalysed by acetyl-CoA acyltransferase: SacN8_08400, SacN8_05420.
3,22-Dioxochol-4-en-24-oyl-CoA <=> 3-Oxopregnene-20-carboxyl-CoA. 3,22-Dioxochol-4-en-24-oyl-CoA + CoA <=> 3-Oxopregnene-20-carboxyl-CoA + Acetyl-CoA (R13471, EC 2.3.1.16). Catalysed by acetyl-CoA acyltransferase: SacN8_08400, SacN8_05420.
3-[(3aS,4S,5R,7aS)-5-Hydroxy-7a-methyl-1-oxooctahydro-1H-inden-4-yl]-3-oxopropanoyl-CoA <=> (3aS,4S,5R,7aS)-5-Hydroxy-7a-methyl-1-oxooctahydro-1H-indene-4-carboxyl-CoA + Acetyl-CoA. 3-[(3aS,4S,5R,7aS)-5-Hydroxy-7a-methyl-1-oxooctahydro-1H-inden-4-yl]-3-oxopropanoyl-CoA + CoA <=> (3aS,4S,5R,7aS)-5-Hydroxy-7a-methyl-1-oxooctahydro-1H-indene-4-carboxyl-CoA + Acetyl-CoA (R13479, EC 2.3.1.16). Catalysed by acetyl-CoA acyltransferase: SacN8_08400, SacN8_05420.
9-Carboxy-6-methyl-3,7-dioxononanoyl-CoA <=> 7-Carboxy-4-methyl-5-oxoheptanoyl-CoA. 9-Carboxy-6-methyl-3,7-dioxononanoyl-CoA + CoA <=> 7-Carboxy-4-methyl-5-oxoheptanoyl-CoA + Acetyl-CoA (R13483, EC 2.3.1.16). Catalysed by acetyl-CoA acyltransferase: SacN8_08400, SacN8_05420.

## Modules complete in this genome
Non-phosphorylative Entner-Doudoroff pathway, gluconate/galactonate => glycerate (M00309)
Hydroxypropionate-hydroxybutylate cycle (M00375)
Pentose phosphate pathway, archaea, fructose-6P => ribose-5P (M00580)
CAM (Crassulacean acid metabolism), dark (M00168)
Sulfur reduction, sulfur => sulfide (M00986)
